A KEGG organism pathway
Organism: Parus major (Great Tit) (Eukaryotes > Animals > Birds > Passeriformes) (part 7 of 13)
Genes are placed on KEGG's reference pathway by orthology. The organism may not use every step.

Further reactions:
7,8-Dihydroneopterin 3'-triphosphate <=> 6-Carboxy-5,6,7,8-tetrahydropterin. 7,8-Dihydroneopterin 3'-triphosphate + H2O <=> 6-Carboxy-5,6,7,8-tetrahydropterin + Acetaldehyde + Triphosphate (R09959, EC 4.1.2.50). Catalysed by 6-pyruvoyltetrahydropterin/6-carboxytetrahydropterin synthase: PTS.
Acetate <=> Acetyl-CoA. ATP + Acetate + CoA <=> AMP + Diphosphate + Acetyl-CoA (R00235, EC 6.2.1.1). Catalysed by acetyl-CoA synthetase: ACSS1 (107201963), 107205891, ACSS2 (107213318).
L-Gulonate <=> L-Gulono-1,4-lactone. L-Gulono-1,4-lactone + H2O <=> L-Gulonate (R02933, EC 3.1.1.17). Catalysed by gluconolactonase: 107213031, 107213040.
2-Oxo-3-hydroxy-4-phosphobutanoate <=> O-Phospho-4-hydroxy-L-threonine. O-Phospho-4-hydroxy-L-threonine + 2-Oxoglutarate <=> 2-Oxo-3-hydroxy-4-phosphobutanoate + L-Glutamate (R05085, EC 2.6.1.52). Catalysed by phosphoserine aminotransferase: PSAT1.
Thiamin monophosphate <=> Thiamine. Thiamin monophosphate + H2O <=> Thiamine + Orthophosphate (R02135, EC 3.1.3.1). Catalysed by alkaline phosphatase: 107208699, 107208702, ALPL.
Thiamine <=> Thiamin diphosphate. ATP + Thiamine <=> AMP + Thiamin diphosphate (R00619, EC 2.7.6.2). Catalysed by thiamine pyrophosphokinase: TPK1 (107200855).
L-Tryptophan <=> Tryptamine. L-Tryptophan <=> Tryptamine + CO2 (R00685, EC 4.1.1.105, 4.1.1.28). Catalysed by aromatic-L-amino-acid/L-tryptophan decarboxylase: DDC.
2-trans,6-trans-Farnesal <=> Farnesoic acid. 2-trans,6-trans-Farnesal + NAD+ + H2O <=> Farnesoic acid + NADH + H+ (R08146, EC 1.2.1.3). Catalysed by aldehyde dehydrogenase (NAD+): ALDH16A1, ALDH2, ALDH3A2.
L-Threonine <=> 2-Oxobutanoate. L-Threonine <=> 2-Oxobutanoate + Ammonia (R00996, EC 4.3.1.19). Catalysed by threonine dehydratase: 107207149; L-serine/L-threonine ammonia-lyase: SDSL.
L-Cystathionine <=> L-Cysteine. L-Cystathionine + H2O <=> L-Cysteine + Ammonia + 2-Oxobutanoate (R01001, EC 4.4.1.1). Catalysed by cystathionine gamma-lyase: CTH (107207894), 107207896.
L-Tyrosine <=> Tyramine. L-Tyrosine <=> Tyramine + CO2 (R00736, EC 4.1.1.28). Catalysed by aromatic-L-amino-acid/L-tryptophan decarboxylase: DDC.
Ammonia <=> L-Glutamine. ATP + L-Glutamate + Ammonia <=> ADP + Orthophosphate + L-Glutamine (R00253, EC 6.3.1.2). Catalysed by glutamine synthetase: GLUL (107208386), 107211905.
(2R)-3-Sulfolactate <=> 3-Sulfopyruvate. (2R)-3-Sulfolactate + NAD+ <=> 3-Sulfopyruvate + NADH + H+ (R07136, EC 1.1.1.37). Catalysed by malate dehydrogenase: MDH1; malate dehydrogenase: MDH2.
N-Acetylornithine <=> L-Ornithine. N-Acetylornithine + H2O <=> Acetate + L-Ornithine (R00669, EC 3.5.1.14). Catalysed by aminoacylase: 107210075.
L-Aspartate <=> beta-Alanine. L-Aspartate <=> beta-Alanine + CO2 (R00489, EC 4.1.1.11, 4.1.1.15). Catalysed by glutamate decarboxylase: GAD2, GAD1; sulfinoalanine decarboxylase / aspartate 1-decarboxylase: GADL1 (107214467), CSAD (107215681).
(Glc)3 (GlcNAc)2 (Man)9 (Asn)1 <=> (Glc)2 (GlcNAc)2 (Man)9 (Asn)1. H2O + G00009 <=> beta-D-Glucose + G00171 (R05979, EC 3.2.1.106). Catalysed by mannosyl-oligosaccharide glucosidase: MOGS (107203112).
(GlcNAc)2 (Man)8 (Asn)1 <=> (GlcNAc)2 (Man)5 (Asn)1. G10694 + 3 H2O <=> G00012 + 3 D-Mannose (R12479, EC 3.2.1.113). Catalysed by mannosyl-oligosaccharide alpha-1,2-mannosidase: MAN1A1 (107201780), MAN1A2 (107208361), 107214221.
Acetoacetate <=> (R)-3-Hydroxybutanoate. (R)-3-Hydroxybutanoate + NAD+ <=> Acetoacetate + NADH + H+ (R01361, EC 1.1.1.30). Catalysed by 3-hydroxybutyrate dehydrogenase: BDH1 (107208857), 107208858.
Spermine <=> 3-Aminopropanal. Spermine + Oxygen + H2O <=> Spermidine + 3-Aminopropanal + Hydrogen peroxide (R09076, EC 1.5.3.16). Catalysed by spermine oxidase: SMOX (107203206).
3-Aminopropanal <=> beta-Alanine. 3-Aminopropanal + NAD+ + H2O <=> beta-Alanine + NADH + H+ (R00904, EC 1.2.1.3, 1.2.1.5). Catalysed by aldehyde dehydrogenase (NAD+): ALDH16A1, ALDH2, ALDH3A2; aldehyde dehydrogenase (NAD(P)+): 107205327, 107205328; aldehyde dehydrogenase family 9 member A1: ALDH9A1; aldehyde dehydrogenase family 7 member A1: ALDH7A1.
dTDP-glucose <=> dTDP-4-oxo-6-deoxy-D-glucose. dTDP-glucose <=> dTDP-4-oxo-6-deoxy-D-glucose + H2O (R06513, EC 4.2.1.46). Catalysed by dTDP-glucose 4,6-dehydratase: TGDS (107206854).
N-Acetyl-alpha-D-galactosamine 1-phosphate <=> UDP-N-acetyl-D-galactosamine. UTP + N-Acetyl-alpha-D-galactosamine 1-phosphate <=> Diphosphate + UDP-N-acetyl-D-galactosamine (R10183, EC 2.7.7.83). Catalysed by UDP-N-acetylglucosamine/UDP-N-acetylgalactosamine diphosphorylase: UAP1, UAP1L1.
Progesterone <=> 11-Deoxycorticosterone. Progesterone + [Reduced NADPH---hemoprotein reductase] + Oxygen <=> 11-Deoxycorticosterone + [Oxidized NADPH---hemoprotein reductase] + H2O (R02213, EC 1.14.14.16). Catalysed by steroid 21-monooxygenase: 107213983.
Glycerone <=> Glycerone phosphate. ATP + Glycerone <=> ADP + Glycerone phosphate (R01011, EC 2.7.1.29). Catalysed by triose/dihydroxyacetone kinase / FAD-AMP lyase (cyclizing): TKFC (107206333).
L-Arginine <=> Agmatine. L-Arginine <=> Agmatine + CO2 (R00566, EC 4.1.1.19). Catalysed by arginine decarboxylase: AZIN2 (107214079).
(S)-Malate <=> Pyruvate + CO2. (S)-Malate + NADP+ <=> Pyruvate + CO2 + NADPH + H+ (R00216, EC 1.1.1.40). Catalysed by malate dehydrogenase (oxaloacetate-decarboxylating)(NADP+): ME1 (107201768), ME3 (107209714).
Sulfate <=> Adenylyl sulfate. ATP + Sulfate <=> Diphosphate + Adenylyl sulfate (R00529, EC 2.7.7.4). Catalysed by 3'-phosphoadenosine 5'-phosphosulfate synthase: PAPSS1 (107203349), PAPSS2 (107207094).
Adenylyl sulfate <=> 3'-Phosphoadenylyl sulfate. ATP + Adenylyl sulfate <=> ADP + 3'-Phosphoadenylyl sulfate (R00509, EC 2.7.1.25). Catalysed by 3'-phosphoadenosine 5'-phosphosulfate synthase: PAPSS1, PAPSS2.
2,5-Dioxopentanoate <=> 2-Oxoglutarate. 2,5-Dioxopentanoate + NADP+ + H2O <=> 2-Oxoglutarate + NADPH + H+ (R00264, EC 1.2.1.3). Catalysed by aldehyde dehydrogenase (NAD+): ALDH16A1, ALDH2, ALDH3A2.
Phenylpyruvate <=> L-Phenylalanine. L-Phenylalanine + 2-Oxoglutarate <=> Phenylpyruvate + L-Glutamate (R00694, EC 2.6.1.1, 2.6.1.5). Catalysed by tyrosine aminotransferase: TAT; aspartate aminotransferase, cytoplasmic: GOT1; aspartate aminotransferase, mitochondrial: GOT2.
L-Glutamate 5-semialdehyde <=> L-Glutamate. L-Glutamate 5-semialdehyde + NADP+ + H2O <=> L-Glutamate + NADPH + H+ (R13148, EC 1.2.1.88). Catalysed by 1-pyrroline-5-carboxylate dehydrogenase: ALDH4A1 (107213513).
D-Mannose 6-phosphate <=> 3-Deoxy-D-glycero-D-galacto-non-2-ulopyranosonate 9-phosphate. Phosphoenolpyruvate + D-Mannose 6-phosphate + H2O <=> 3-Deoxy-D-glycero-D-galacto-non-2-ulopyranosonate 9-phosphate + Orthophosphate (R11439, EC 2.5.1.132). Catalysed by sialic acid synthase: NANS.
3-Deoxy-D-glycero-D-galacto-non-2-ulopyranosonate <=> CMP-3-deoxy-D-glycero-D-galacto-non-2-ulopyranosonate. CTP + 3-Deoxy-D-glycero-D-galacto-non-2-ulopyranosonate <=> Diphosphate + CMP-3-deoxy-D-glycero-D-galacto-non-2-ulopyranosonate (R11441, EC 2.7.7.92). Catalysed by N-acylneuraminate/3-deoxy-D-glycero-D-galacto-nononate cytidylyltransferase: CMAS.
UDP-glucuronate <=> UDP-D-xylose. UDP-glucuronate <=> UDP-D-xylose + CO2 (R01384, EC 4.1.1.35). Catalysed by UDP-glucuronate decarboxylase: UXS1 (107209940).
L-Ornithine <=> Putrescine. L-Ornithine <=> Putrescine + CO2 (R00670, EC 4.1.1.17). Catalysed by ornithine decarboxylase: ODC1 (107202500).
Lc3Cer <=> Paragloboside. UDP-D-galactose + Lc3Cer <=> UDP + Paragloboside (R05977, EC 2.4.1.275, 2.4.1.-). Catalysed by beta-1,4-galactosyltransferase 1: B4GALT1; beta-1,4-galactosyltransferase 2: B4GALT2; beta-1,4-galactosyltransferase 3: 107206030; beta-1,4-galactosyltransferase 4: B4GALT4 (107205999).
Hexadecanoic acid <=> Palmitoyl-CoA. ATP + Hexadecanoic acid + CoA <=> AMP + Palmitoyl-CoA + Diphosphate (R01280, EC 6.2.1.3). Catalysed by long-chain-fatty-acid---CoA ligase: ACSL1 (107203232), ACSL4 (107203895), ACSL5 (107206785), ACSL3 (107208931), ACSL6 (107210700); long-chain-fatty-acid---CoA ligase: ACSBG1 (107209221), ACSBG2 (107215621).
Ubiquinone + NADH + H+ => Ubiquinol + NAD+. Ubiquinone + NADH + H+ + 4 H+ <=> Ubiquinol + NAD+ + 4 H+ (R11945, EC 7.1.1.2). Catalysed by NADH-ubiquinone oxidoreductase chain 1: ND1 (39089575); NADH-ubiquinone oxidoreductase chain 2: ND2 (39089578); NADH-ubiquinone oxidoreductase chain 3: ND3 (39089587); NADH-ubiquinone oxidoreductase chain 4: ND4 (39089565); NADH-ubiquinone oxidoreductase chain 4L: ND4L (39089588); NADH-ubiquinone oxidoreductase chain 5: ND5 (39089591); NADH-ubiquinone oxidoreductase chain 6: ND6 (39089593); NADH dehydrogenase (ubiquinone) Fe-S protein 1: NDUFS1 (107207473); NADH dehydrogenase (ubiquinone) Fe-S protein 3: NDUFS3 (107205554); NADH dehydrogenase (ubiquinone) Fe-S protein 7: NDUFS7 (107215376); NADH dehydrogenase (ubiquinone) Fe-S protein 8: NDUFS8 (107205597); NADH dehydrogenase (ubiquinone) flavoprotein 1: NDUFV1 (107205250); NADH dehydrogenase (ubiquinone) flavoprotein 2: NDUFV2 (107200564).
Ubiquinone + Succinate <=> Ubiquinol + Fumarate (R13223, EC 1.3.5.1). Catalysed by succinate dehydrogenase (ubiquinone) flavoprotein subunit: SDHA; succinate dehydrogenase (ubiquinone) iron-sulfur subunit: SDHB.
D-Ribose 5-phosphate <=> 5-Phospho-alpha-D-ribose 1-diphosphate. ATP + D-Ribose 5-phosphate <=> AMP + 5-Phospho-alpha-D-ribose 1-diphosphate (R01049, EC 2.7.6.1). Catalysed by ribose-phosphate pyrophosphokinase: PRPS1 (107203774), PRPS2 (107207782).
(Glc)3 (GlcNAc)2 (Man)9 (PP-Dol)1 + Protein asparagine <=> Dolichyl diphosphate + (Glc)3 (GlcNAc)2 (Man)9 (Asn)1. Protein asparagine + G00008 <=> Dolichyl diphosphate + G00009 (R05976, EC 2.4.99.18). Catalysed by dolichyl-diphosphooligosaccharide---protein glycosyltransferase subunit 4: OST4 (107198688); dolichyl-diphosphooligosaccharide---protein glycosyltransferase: STT3B (107199976), STT3A (107214486); dolichyl-diphosphooligosaccharide---protein glycosyltransferase subunit 1 (ribophorin I): RPN1 (107210470); dolichyl-diphosphooligosaccharide---protein glycosyltransferase subunit 2 (ribophorin II): RPN2 (107213393); dolichyl-diphosphooligosaccharide---protein glycosyltransferase subunit DAD1/OST2: DAD1 (107215222); dolichyl-diphosphooligosaccharide---protein glycosyltransferase subunit DDOST/WBP1: DDOST (107213552).
ADP + Orthophosphate <=> ATP + H2O. ATP + H2O <=> ADP + Orthophosphate (R00086, EC 3.6.1.15, 3.6.1.5, 3.6.1.-). Catalysed by adenosinetriphosphatase: ENTPD2 (107212045); apyrase: ENTPD3 (107200959), ENTPD1 (107206906), ENTPD8 (107212208), 107212235; nucleoside-triphosphatase: NTPCR (107201783).
Malonyl-[acyl-carrier protein] + Hexadecanoyl-[acp] <=> 3-Oxostearoyl-[acp]. Hexadecanoyl-[acp] + Malonyl-[acyl-carrier protein] <=> 3-Oxostearoyl-[acp] + Acyl-carrier protein + CO2 (R07762, EC 2.3.1.179, 2.3.1.199). Catalysed by 3-oxoacyl-[acyl-carrier-protein] synthase II: OXSM; elongation of very long chain fatty acids protein 6: ELOVL6 (107203438), ELOVL3 (107206636).
Octanoyl-[acp] <=> Octanoic acid. Octanoyl-[acp] + H2O <=> Acyl-carrier protein + Octanoic acid (R08157, EC 3.1.2.21). Catalysed by medium-chain acyl-[acyl-carrier-protein] hydrolase: OLAH.
Decanoyl-[acp] <=> Decanoic acid. Decanoyl-[acp] + H2O <=> Acyl-carrier protein + Decanoic acid (R08158, EC 3.1.2.21). Catalysed by medium-chain acyl-[acyl-carrier-protein] hydrolase: OLAH.
Tetradecanoyl-[acp] <=> Tetradecanoic acid. Tetradecanoyl-[acp] + H2O <=> Acyl-carrier protein + Tetradecanoic acid (R08159, EC 3.1.2.14). Catalysed by fatty acid synthase, animal type: FASN.
Hexadecanoyl-[acp] <=> Hexadecanoic acid. Hexadecanoyl-[acp] + H2O <=> Acyl-carrier protein + Hexadecanoic acid (R01706, EC 2.3.1.85). Catalysed by fatty acid synthase, animal type: FASN.
Hexadecanoic acid <=> Palmitoyl-CoA. Palmitoyl-CoA + H2O <=> CoA + Hexadecanoic acid (R01274, EC 3.1.2.2, 3.1.2.22). Catalysed by acyl-coenzyme A thioesterase 1/2/4: 107205360, 107205487, 107205488, 107205986; palmitoyl-protein thioesterase: PPT1 (107214159); acyl-coenzyme A thioesterase 7: ACOT7 (107213584).
Links Retinyl palmitate and Hexadecanoic acid + Retinol. Retinyl palmitate + H2O <=> Retinol + Hexadecanoic acid (R02368, EC 3.1.1.-). Catalysed by patatin-like phospholipase domain-containing protein 4: PNPLA4 (107211355).
Retinol <=> Retinal. Retinol + NAD+ <=> Retinal + NADH + H+ (R02124, EC 1.1.1.1, 1.1.1.105). Catalysed by S-(hydroxymethyl)glutathione dehydrogenase / alcohol dehydrogenase: 107202992; retinol dehydrogenase 16: 107198558; alcohol dehydrogenase 1/7: 107202990, 107202991; all-trans-retinol dehydrogenase (NAD+): 107201015, 107214541; dehydrogenase/reductase SDR family member 7C: DHRS7C (107212251).
Retinal <=> beta-Carotene. beta-Carotene + Oxygen <=> 2 Retinal (R00032, EC 1.13.11.63). Catalysed by beta-carotene 15,15'-dioxygenase: BCO1 (107209839).
Retinal <=> Retinoate. Retinal + NAD+ + H2O <=> Retinoate + NADH + H+ (R02123, EC 1.2.1.36). Catalysed by retinal dehydrogenase: ALDH1A2 (107209234), ALDH1A3 (107209559), ALDH1A1 (107215910).
Retinoate <=> all-trans-4-Hydroxyretinoic acid. Retinoate + [Reduced NADPH---hemoprotein reductase] + Oxygen <=> all-trans-4-Hydroxyretinoic acid + [Oxidized NADPH---hemoprotein reductase] + H2O (R08392, EC 1.14.14.1, 1.14.14.-). Catalysed by cytochrome P450 family 2 subfamily C: 107207028, 107212622; cytochrome P450 family 2 subfamily W1: 107211343; cytochrome P450 family 3 subfamily A: 107210919, 107211377; cytochrome P450 family 26 subfamily A: 107206536; cytochrome P450 family 26 subfamily B: 107202637; cytochrome P450 family 26 subfamily C: 107206529.
Retinal <=> Retinoate. Retinal + Oxygen + H2O <=> Retinoate + Hydrogen peroxide (R02125, EC 1.2.3.1). Catalysed by aldehyde oxidase: AOX1 (107207425).
Links Retinyl ester and 11-cis-Retinol. Retinyl ester + H2O <=> 11-cis-Retinol + Fatty acid (R08388, EC 3.1.1.64). Catalysed by retinoid isomerohydrolase / lutein isomerase: RPE65 (107208456).
11-cis-Retinol <=> 11-cis-Retinyl palmitate. Palmitoylphosphatidylcholine + 11-cis-Retinol <=> 11-cis-Retinyl palmitate + 2-Acyl-sn-glycero-3-phosphocholine (R08389, EC 2.3.1.135). Catalysed by phosphatidylcholine-retinol O-acyltransferase: LRAT (107202673).
Retinol <=> Retinal. Retinol + NADP+ <=> Retinal + NADPH + H+ (R08379, EC 1.1.1.300, 1.1.1.-). Catalysed by short-chain dehydrogenase/reductase 3: DHRS3 (107213682); retinol dehydrogenase 8: 107208378, RDH8 (107215051); retinol dehydrogenase 10: RDH10 (107200670); retinol dehydrogenase 12: 107205238.
Links Retinol and Retinyl ester. Phosphatidylcholine + Retinol <=> 2-Acyl-sn-glycero-3-phosphocholine + Retinyl ester (R08387, EC 2.3.1.135). Catalysed by phosphatidylcholine-retinol O-acyltransferase: LRAT.
CoA <=> Acyl-carrier protein. CoA + Apo-[acyl-carrier protein] <=> Adenosine 3',5'-bisphosphate + Acyl-carrier protein (R01625, EC 2.7.8.-). Catalysed by 4'-phosphopantetheinyl transferase: AASDHPPT (107204145).
Pantetheine 4'-phosphate <=> Dephospho-CoA. Dephospho-CoA + H2O <=> Pantetheine 4'-phosphate + AMP (R03036, EC 3.6.1.9). Catalysed by ectonucleotide pyrophosphatase/phosphodiesterase family member 1/3: ENPP1 (107201745), ENPP3 (107201746).
Acetyl-CoA <=> Malonyl-CoA. Malonyl-CoA <=> Acetyl-CoA + CO2 (R00233, EC 4.1.1.9). Catalysed by malonyl-CoA decarboxylase: MLYCD (107210001).
Malonyl-CoA <=> Very-long-chain 3-oxoacyl-CoA. Very-long-chain acyl-CoA + Malonyl-CoA <=> Very-long-chain 3-oxoacyl-CoA + CO2 + CoA (R10825, EC 2.3.1.199). Catalysed by elongation of very long chain fatty acids protein 6: ELOVL6, ELOVL3; elongation of very long chain fatty acids protein 2: ELOVL2 (107214099); elongation of very long chain fatty acids protein 5: ELOVL5 (107201946); elongation of very long chain fatty acids protein 1: ELOVL1 (107208217); elongation of very long chain fatty acids protein 4: ELOVL4 (107202280), 107205111; elongation of very long chain fatty acids protein 7: ELOVL7 (107198273).
Acetoacetyl-CoA <=> Acetoacetate. Succinyl-CoA + Acetoacetate <=> Succinate + Acetoacetyl-CoA (R00410, EC 2.8.3.5). Catalysed by 3-oxoacid CoA-transferase: OXCT1 (107216113).
Acetoacetyl-CoA <=> Acetoacetate. ATP + Acetoacetate + CoA <=> AMP + Diphosphate + Acetoacetyl-CoA (R01357, EC 6.2.1.16). Catalysed by acetoacetyl-CoA synthetase: AACS (107211812).
Cholesterol <=> Cholesterol sulfate. Cholesterol + Sulfate <=> Cholesterol sulfate + H2O (R08941, EC 3.1.6.2). Catalysed by steryl-sulfatase: STS (107204502).
3alpha,7alpha-Dihydroxy-5beta-cholestane <=> 3alpha,7alpha,12alpha-Trihydroxy-5beta-cholestane. 3alpha,7alpha-Dihydroxy-5beta-cholestane + [Reduced NADPH---hemoprotein reductase] + Oxygen <=> 3alpha,7alpha,12alpha-Trihydroxy-5beta-cholestane + [Oxidized NADPH---hemoprotein reductase] + H2O (R07204, EC 1.14.14.139). Catalysed by sterol 12-alpha-hydroxylase: 107201006.
Episterol <=> 5,7,24(28)-Ergostatrienol. Episterol + 2 Ferrocytochrome b5 + Oxygen + 2 H+ <=> 5,7,24(28)-Ergostatrienol + 2 Ferricytochrome b5 + 2 H2O (R07505). Catalysed by Delta7-sterol 5-desaturase: SC5D.
24-Methylenecholesterol <=> 24-epi-Campesterol. 24-Methylenecholesterol + NADPH + H+ <=> 24-epi-Campesterol + NADP+ (R11096, EC 1.3.1.-). Catalysed by Delta24-sterol reductase: DHCR24.
beta-Alanine <=> beta-Alanyl-L-lysine. ATP + L-Lysine + beta-Alanine <=> ADP + Orthophosphate + beta-Alanyl-L-lysine (R00910, EC 6.3.2.11). Catalysed by carnosine synthase: CARNS1 (107205283).
beta-Alanine <=> Carnosine. ATP + L-Histidine + beta-Alanine <=> ADP + Orthophosphate + Carnosine (R01164, EC 6.3.2.11). Catalysed by carnosine synthase: CARNS1.
Carnosine <=> beta-Alanyl-N(pi)-methyl-L-histidine. S-Adenosyl-L-methionine + Carnosine <=> S-Adenosyl-L-homocysteine + beta-Alanyl-N(pi)-methyl-L-histidine (R02144, EC 2.1.1.22). Catalysed by carnosine N-methyltransferase: CARNMT1 (107216046); carnosine N-methyltransferase: 107207184.
beta-Alanine <=> Carnosine. Carnosine + H2O <=> beta-Alanine + L-Histidine (R01166, EC 3.4.13.18, 3.4.13.20). Catalysed by beta-Ala-His dipeptidase: CNDP1 (107200306); cytosolic nonspecific dipeptidase: CNDP2 (107200307).
beta-Alanine + N(pi)-Methyl-L-histidine <=> beta-Alanyl-N(pi)-methyl-L-histidine. ATP + N(pi)-Methyl-L-histidine + beta-Alanine <=> ADP + Orthophosphate + beta-Alanyl-N(pi)-methyl-L-histidine (R03286, EC 6.3.2.11). Catalysed by carnosine synthase: CARNS1.
beta-Alanine + N(pi)-Methyl-L-histidine <=> beta-Alanyl-N(pi)-methyl-L-histidine. beta-Alanyl-N(pi)-methyl-L-histidine + H2O <=> beta-Alanine + N(pi)-Methyl-L-histidine (R03288, EC 3.4.13.20). Catalysed by beta-Ala-His dipeptidase: CNDP1.
3-Oxopropanoate <=> beta-Alanine. beta-Alanine + 2-Oxoglutarate <=> 3-Oxopropanoate + L-Glutamate (R00908, EC 2.6.1.19). Catalysed by 4-aminobutyrate aminotransferase / (S)-3-amino-2-methylpropionate transaminase: ABAT.
Propanoyl-CoA <=> (S)-Methylmalonyl-CoA. (S)-Methylmalonyl-CoA <=> Propanoyl-CoA + CO2 (R00923, EC 4.1.1.-). Catalysed by ethylmalonyl-CoA/methylmalonyl-CoA decarboxylase: ECHDC1 (107201912).
Methylmalonate <=> (R)-Methylmalonyl-CoA. Methylmalonate + CoA + ATP <=> (R)-Methylmalonyl-CoA + AMP + Diphosphate (R03383, EC 6.2.1.-). Catalysed by malonyl-CoA/methylmalonyl-CoA synthetase: ACSF3 (107209950).
Propanoyl-CoA <=> 2-Methylacetoacetyl-CoA. Propanoyl-CoA + Acetyl-CoA <=> CoA + 2-Methylacetoacetyl-CoA (R00927, EC 2.3.1.16). Catalysed by acetyl-CoA acyltransferase 2: ACAA2; acetyl-CoA acyltransferase: HADHB; acetyl-CoA acyltransferase 1: ACAA1.
Propanoyl-CoA <=> Enzyme N6-(S-propyldihydrolipoyl)lysine. Propanoyl-CoA + Enzyme N6-(dihydrolipoyl)lysine <=> CoA + Enzyme N6-(S-propyldihydrolipoyl)lysine (R10998, EC 2.3.1.168). Catalysed by 2-oxoisovalerate dehydrogenase E2 component (dihydrolipoyl transacylase): DBT.
L-Glutamate <=> L-Glutamine. L-Glutamine + H2O <=> L-Glutamate + Ammonia (R00256, EC 3.5.1.2, 6.3.5.5). Catalysed by glutaminase: GLS (107207406); carbamoyl-phosphate synthase / aspartate carbamoyltransferase / dihydroorotase: CAD.
2-Oxoglutaramate <=> 2-Oxoglutarate. 2-Oxoglutaramate + H2O <=> 2-Oxoglutarate + Ammonia (R00269, EC 3.5.1.3). Catalysed by omega-amidase: NIT2 (107202918).
L-Glutamate <=> (S)-1-Pyrroline-5-carboxylate. (S)-1-Pyrroline-5-carboxylate + NAD+ + 2 H2O <=> L-Glutamate + NADH + H+ (R00707, EC 1.2.1.88). Catalysed by 1-pyrroline-5-carboxylate dehydrogenase: ALDH4A1.
2-Oxoglutarate <=> L-Glutamate. L-Glutamate + NAD+ + H2O <=> 2-Oxoglutarate + Ammonia + NADH + H+ (R00243, EC 1.4.1.3). Catalysed by glutamate dehydrogenase (NAD(P)+): GLUD1.
Glycine + 2-Oxoglutarate <=> Glyoxylate + L-Glutamate. Glycine + H2O + Oxygen <=> Glyoxylate + Ammonia + Hydrogen peroxide (R00366, EC 1.4.3.3). Catalysed by D-amino-acid oxidase: DAO (107211508).
Glyoxylate <=> Glycolate. Glycolate + NADP+ <=> Glyoxylate + NADPH + H+ (R00465, EC 1.1.1.79). Catalysed by glyoxylate/hydroxypyruvate reductase: GRHPR.
Glyoxylate <=> (4R)-4-Hydroxy-2-oxoglutarate. (4R)-4-Hydroxy-2-oxoglutarate <=> Pyruvate + Glyoxylate (R00471, EC 4.1.3.16). Catalysed by 4-hydroxy-2-oxoglutarate aldolase: HOGA1 (107206698).
(4R)-4-Hydroxy-2-oxoglutarate <=> L-erythro-4-Hydroxyglutamate. L-erythro-4-Hydroxyglutamate + 2-Oxoglutarate <=> (4R)-4-Hydroxy-2-oxoglutarate + L-Glutamate (R05052, EC 2.6.1.1). Catalysed by aspartate aminotransferase, cytoplasmic: GOT1; aspartate aminotransferase, mitochondrial: GOT2.
L-erythro-4-Hydroxyglutamate <=> L-1-Pyrroline-3-hydroxy-5-carboxylate. L-1-Pyrroline-3-hydroxy-5-carboxylate + NAD+ + 2 H2O <=> L-erythro-4-Hydroxyglutamate + NADH + H+ (R04444, EC 1.2.1.88). Catalysed by 1-pyrroline-5-carboxylate dehydrogenase: ALDH4A1.
L-erythro-4-Hydroxyglutamate <=> L-1-Pyrroline-3-hydroxy-5-carboxylate. L-1-Pyrroline-3-hydroxy-5-carboxylate + NADP+ + 2 H2O <=> L-erythro-4-Hydroxyglutamate + NADPH + H+ (R04445, EC 1.2.1.88). Catalysed by 1-pyrroline-5-carboxylate dehydrogenase: ALDH4A1.
L-erythro-4-Hydroxyglutamate <=> L-4-Hydroxyglutamate semialdehyde. L-erythro-4-Hydroxyglutamate + NADH + H+ <=> L-4-Hydroxyglutamate semialdehyde + NAD+ + H2O (R05051, EC 1.2.1.88). Catalysed by 1-pyrroline-5-carboxylate dehydrogenase: ALDH4A1.
L-Serine + Glyoxylate <=> Glycine + Hydroxypyruvate. L-Serine + Pyruvate <=> Hydroxypyruvate + L-Alanine (R00585, EC 2.6.1.51). Catalysed by alanine-glyoxylate transaminase / serine-glyoxylate transaminase / serine-pyruvate transaminase: AGXT.
Pyridoxine <=> Pyridoxine phosphate. ATP + Pyridoxine <=> ADP + Pyridoxine phosphate (R01909, EC 2.7.1.35). Catalysed by pyridoxine kinase: PDXK (107208125).
Pyridoxine <=> Pyridoxine phosphate. Pyridoxine + Orthophosphate <=> Pyridoxine phosphate + H2O (R01911, EC 3.1.3.74). Catalysed by pyridoxal phosphatase: PDXP (107204187); pyridoxal phosphate phosphatase PHOSPHO2: PHOSPHO2 (107207480).
Hydroxypyruvate <=> 2-Hydroxy-3-oxopropanoate (R01394, EC 5.3.1.22). Catalysed by hydroxypyruvate isomerase: HYI (107208183).
Glycine <=> L-2-Amino-3-oxobutanoic acid. Acetyl-CoA + Glycine <=> CoA + L-2-Amino-3-oxobutanoic acid (R00371, EC 2.3.1.29). Catalysed by glycine C-acetyltransferase: GCAT (107204994).
Glycine <=> L-Threonine. L-Threonine <=> Glycine + Acetaldehyde (R00751, EC 4.1.2.48). Catalysed by threonine aldolase: 107212642.
L-Threonine <=> L-2-Amino-3-oxobutanoic acid. L-Threonine + NAD+ <=> L-2-Amino-3-oxobutanoic acid + NADH + H+ (R01465, EC 1.1.1.103). Catalysed by threonine 3-dehydrogenase: 107202323.
L-Aspartate <=> N-Acetyl-L-aspartate. Acetyl-CoA + L-Aspartate <=> CoA + N-Acetyl-L-aspartate (R00487, EC 2.3.1.17). Catalysed by aspartate N-acetyltransferase: ASPNAT (107203555).
L-Aspartate <=> N-Acetyl-L-aspartate. N-Acetyl-L-aspartate + H2O <=> Acetate + L-Aspartate (R00488, EC 3.5.1.15). Catalysed by aspartoacylase: ASPA (107212712).
D-Aspartate <=> Oxaloacetate. D-Aspartate + H2O + Oxygen <=> Oxaloacetate + Ammonia + Hydrogen peroxide (R00359, EC 1.4.3.1). Catalysed by D-aspartate oxidase: DDO (107201735).
Acetate <=> Acetyl-CoA. Acetyl-CoA + H2O <=> CoA + Acetate (R00227, EC 3.1.2.1). Catalysed by acetyl-CoA hydrolase: ACOT12 (107216375).
Acetate <=> Acetyl adenylate. ATP + Acetate <=> Diphosphate + Acetyl adenylate (R00316, EC 6.2.1.1). Catalysed by acetyl-CoA synthetase: ACSS1, 107205891, ACSS2.
Acetyl adenylate <=> Acetyl-CoA. Acetyl adenylate + CoA <=> AMP + Acetyl-CoA (R00236, EC 6.2.1.1). Catalysed by acetyl-CoA synthetase: ACSS1, 107205891, ACSS2.
Acetaldehyde <=> Acetate. Acetaldehyde + NAD+ + H2O <=> Acetate + NADH + H+ (R00710, EC 1.2.1.3). Catalysed by aldehyde dehydrogenase (NAD+): ALDH16A1, ALDH2, ALDH3A2; aldehyde dehydrogenase family 9 member A1: ALDH9A1; aldehyde dehydrogenase family 7 member A1: ALDH7A1.
Acetaldehyde <=> Acetate. Acetaldehyde + NADP+ + H2O <=> Acetate + NADPH + H+ (R00711, EC 1.2.1.5). Catalysed by aldehyde dehydrogenase (NAD(P)+): 107205327, 107205328.
Pyruvate <=> (R)-Lactate. (R)-Lactate + 2 Ferricytochrome c <=> Pyruvate + 2 Ferrocytochrome c + 2 H+ (R00197, EC 1.1.2.4). Catalysed by D-lactate dehydrogenase (cytochrome): LDHD (107209876).
Acetyl phosphate <=> Acetate. Acetyl phosphate + H2O <=> Acetate + Orthophosphate (R00317, EC 3.6.1.7). Catalysed by acylphosphatase: ACYP2 (107202121), ACYP1 (107205952).
Pyruvate <=> Acetyl-CoA. Pyruvate + CoA + NAD+ <=> Acetyl-CoA + CO2 + NADH + H+ (R00209, EC 1.2.1.104). Catalysed by pyruvate dehydrogenase E1 component subunit alpha: PDHA1 (107207275); pyruvate dehydrogenase E1 component subunit beta: PDHB (107210346); dihydrolipoyl dehydrogenase: DLD; pyruvate dehydrogenase E2 component (dihydrolipoyllysine-residue acetyltransferase): DLAT (107214466).
Pyruvate <=> (S)-Lactate. (S)-Lactate + NAD+ <=> Pyruvate + NADH + H+ (R00703, EC 1.1.1.27). Catalysed by L-lactate dehydrogenase: LDHB (107205042), 107205764.
Pyruvate <=> L-Cysteine. L-Cysteine + H2O <=> Hydrogen sulfide + Pyruvate + Ammonia (R00782, EC 4.4.1.1, 4.4.1.13). Catalysed by kynurenine---oxoglutarate transaminase / cysteine-S-conjugate beta-lyase / glutamine---phenylpyruvate transaminase: KYAT3, KYAT1; cystathionine gamma-lyase: CTH, 107207896.
L-Cystine <=> Thiocysteine. L-Cystine + H2O <=> Pyruvate + Ammonia + Thiocysteine (R02408, EC 4.4.1.1, 4.4.1.13). Catalysed by kynurenine---oxoglutarate transaminase / cysteine-S-conjugate beta-lyase / glutamine---phenylpyruvate transaminase: KYAT3, KYAT1; cystathionine gamma-lyase: CTH, 107207896.
L-Cysteate <=> 3-Sulfopyruvate. L-Cysteate + 2-Oxoglutarate <=> 3-Sulfopyruvate + L-Glutamate (R02433, EC 2.6.1.1). Catalysed by aspartate aminotransferase, cytoplasmic: GOT1; aspartate aminotransferase, mitochondrial: GOT2.
Pyruvate <=> Mercaptopyruvate. Mercaptopyruvate + Thioredoxin <=> Hydrogen sulfide + Pyruvate + Thioredoxin disulfide (R03105, EC 2.8.1.2). Catalysed by thiosulfate/3-mercaptopyruvate sulfurtransferase: MPST (107204686), 107204688.
Mercaptopyruvate <=> L-Cysteine. L-Cysteine + 2-Oxoglutarate <=> Mercaptopyruvate + L-Glutamate (R00895, EC 2.6.1.3). Catalysed by cysteine transaminase: CISD1 (107215916).
3-Sulfinylpyruvate <=> 3-Sulfino-L-alanine. 3-Sulfino-L-alanine + 2-Oxoglutarate <=> 3-Sulfinylpyruvate + L-Glutamate (R02619, EC 2.6.1.1). Catalysed by aspartate aminotransferase, cytoplasmic: GOT1; aspartate aminotransferase, mitochondrial: GOT2.
3-Sulfino-L-alanine <=> L-Cysteine. L-Cysteine + Oxygen <=> 3-Sulfino-L-alanine (R00893, EC 1.13.11.20). Catalysed by cysteine dioxygenase: CDO1 (107216222).
L-Cysteine + [Enzyme]-cysteine <=> [Enzyme]-S-sulfanylcysteine. [Enzyme]-cysteine + L-Cysteine <=> [Enzyme]-S-sulfanylcysteine + L-Alanine (R07460, EC 2.8.1.7). Catalysed by cysteine desulfurase: NFS1 (107213238).
3-Sulfino-L-alanine <=> Hypotaurine. 3-Sulfino-L-alanine <=> Hypotaurine + CO2 (R02466, EC 4.1.1.15, 4.1.1.29). Catalysed by glutamate decarboxylase: GAD2, GAD1; sulfinoalanine decarboxylase / aspartate 1-decarboxylase: GADL1, CSAD.
Taurine <=> L-Cysteate. L-Cysteate <=> Taurine + CO2 (R01682, EC 4.1.1.15, 4.1.1.29). Catalysed by glutamate decarboxylase: GAD2, GAD1; sulfinoalanine decarboxylase / aspartate 1-decarboxylase: GADL1, CSAD.
Hypotaurine <=> Taurine. Hypotaurine + NADPH + H+ + Oxygen <=> Taurine + NADP+ + H2O (R12959, EC 1.8.1.-). Catalysed by dimethylaniline monooxygenase (N-oxide forming) / hypotaurine monooxygenase: 107208031, 107208033, 107208373, FMO1 (107208375).
Mercaptopyruvate <=> L-Cysteine. L-Cysteine + 2-Oxoglutarate <=> Mercaptopyruvate + Glutamate (R00896, EC 2.6.1.1). Catalysed by aspartate aminotransferase, cytoplasmic: GOT1; aspartate aminotransferase, mitochondrial: GOT2.

This pathway is Metabolic pathways - Parus major (Great Tit).
KEGG pathway pmaj01100
